One subsystem of . (ModelSEED/MicrobiomeNotebooks), a genome-scale metabolic model of Alistipes putredinis DSM 17216: 13 reactions and 18 genes.
The model file names no subsystems; reactions are grouped by the subsystem or pathway that their identifiers have in BiGG, VMH, KEGG or MetaCyc, so a group may be only a fragment of its pathway.

- ATP + Oxaloacetate => ADP + CO2 + Phosphoenolpyruvate in the cytosol. ATP:oxaloacetate carboxy-lyase (transphosphorylating;phosphoenolpyruvate-forming) (EC 4.1.1.49), encoded by MDNHKG_00375.
- ADP + Phosphoenolpyruvate + H+ => ATP + Pyruvate in the cytosol. ATP:pyruvate 2-O-phosphotransferase (EC 2.7.1.40), encoded by MDNHKG_05555.
- CoA + Pyruvate + 2 Oxidizedferredoxin => CO2 + Acetyl-CoA + H+ + 2 Reducedferredoxin in the cytosol. pyruvate:ferredoxin 2-oxidoreductase (CoA-acetylating) (EC 1.2.7.-, 1.2.7.1), encoded by MDNHKG_05275 or MDNHKG_06710 or MDNHKG_05270 or MDNHKG_06705 or MDNHKG_05275 or MDNHKG_06700.
- 2-Phospho-D-glycerate <=> H2O + Phosphoenolpyruvate in the cytosol. 2-phospho-D-glycerate hydro-lyase (phosphoenolpyruvate-forming) (EC 4.2.1.11), encoded by MDNHKG_04880.
- NAD + Phosphate + Glyceraldehyde3-phosphate <=> NADH + H+ + 1,3-Bisphospho-D-glycerate in the cytosol. D-Glyceraldehyde-3-phosphate:NAD+ oxidoreductase(phosphorylating) (EC 1.2.1.12, 1.2.1.59), encoded by MDNHKG_00860.
- ATP + 3-Phosphoglycerate <=> ADP + 1,3-Bisphospho-D-glycerate in the cytosol. ATP:3-phospho-D-glycerate 1-phosphotransferase (EC 2.7.2.3), encoded by MDNHKG_11420.
- Glyceraldehyde3-phosphate <=> Glycerone-phosphate in the cytosol. D-glyceraldehyde-3-phosphate aldose-ketose-isomerase (EC 5.3.1.1), encoded by MDNHKG_10425.
- 2-Phospho-D-glycerate <=> 3-Phosphoglycerate in the cytosol. 2-Phospho-D-glycerate 2,3-phosphomutase (EC 5.4.2.1, 5.4.2.11, 5.4.2.12), encoded by MDNHKG_00260 or MDNHKG_00260 or MDNHKG_08000.
- NAD + Ethanol <=> NADH + H+ + Acetaldehyde in the cytosol. Ethanol:NAD+ oxidoreductase (EC 1.1.1.1, 1.1.1.71), encoded by MDNHKG_03595 or MDNHKG_06965.
- Glucose-1-phosphate <=> D-glucose-6-phosphate in the cytosol. alpha-D-Glucose 1-phosphate 1,6-phosphomutase (EC 5.4.2.2, 5.4.2.5), encoded by MDNHKG_06540.
- D-Glucose <=> beta-D-Glucose in the cytosol. D-glucose 1-epimerase (EC 5.1.3.3), encoded by MDNHKG_08790.
- ATP + ALPHA-D-GLUCOSE <=> ADP + H+ + 6-O-phosphonato-alpha-D-glucopyranose in the cytosol. ATP:alpha-D-glucose 6-phosphotransferase (EC 2.7.1.1, 2.7.1.2), encoded by MDNHKG_00090.
- Glucose-1-phosphate <=> 6-O-phosphonato-alpha-D-glucopyranose in the cytosol. phosphoglucose mutase (EC 5.4.2.2), encoded by MDNHKG_06540.

Genes: MDNHKG_00375, MDNHKG_05555, MDNHKG_00860, MDNHKG_10425, MDNHKG_11420, MDNHKG_00260, MDNHKG_08000, MDNHKG_03595, MDNHKG_06965, MDNHKG_04880, MDNHKG_06540, MDNHKG_08790, MDNHKG_05275, MDNHKG_06710, MDNHKG_05270, MDNHKG_06705, MDNHKG_06700, MDNHKG_00090

Subsystem: Glycolysis / Gluconeogenesis